Rectum.out.p_ctg.gfa.seq.fa.len.linear.fa.bin.1402 (ParkinsonLab/ChickenGIT_modeling): sedoheptulose bisphosphate bypass
Organism: an organism or community that the file does not name
4 reactions and 1 gene.

1. D-fructose-1,6-bisphosphate D-glyceraldehyde-3-phosphate-lyase (glycerone-phosphate-forming), EC 4.1.2.13, 4.1.2.7
   D-fructose-1,6-bisphosphate <-> Glycerone-phosphate + Glyceraldehyde3-phosphate  (cytosol)
   Genes: Rectum_out_p_ctg_gfa_seq_fa_len_linear_f_214125_215057

2. Sedoheptulose 1,7-bisphosphate D-glyceraldehyde-3-phosphate-lyase, EC 4.1.2.13, 4.1.2.7
   Sedoheptulose 1,7-bisphosphate <-> Glycerone-phosphate + D-Erythrose4-phosphate  (cytosol)
   Genes: Rectum_out_p_ctg_gfa_seq_fa_len_linear_f_214125_215057

3. D-Fructose 1-phosphate D-glyceraldehyde-3-phosphate-lyase, EC 4.1.2.13, 4.1.2.7
   D-fructose-1-phosphate <-> Glycerone-phosphate + D-Glyceraldehyde  (cytosol)
   Genes: Rectum_out_p_ctg_gfa_seq_fa_len_linear_f_214125_215057

4. beta-D-fructose-1,6-bisphosphate D-glyceraldehyde-3-phosphate-lyase (glycerone-phosphate-forming), EC 4.1.2.13, 4.1.2.7
   1,6-di-O-phosphonato-beta-D-fructofuranose <-> Glycerone-phosphate + Glyceraldehyde3-phosphate  (cytosol)
   Genes: Rectum_out_p_ctg_gfa_seq_fa_len_linear_f_214125_215057